One subsystem of 434924.5 (emmamglass/Bacterial_Pathogens_GENRE_Database), a genome-scale metabolic model of Coxiella burnetii CbuK_Q154: 3 reactions and 5 genes.
The model file names no subsystems; reactions are grouped by the subsystem or pathway that their identifiers have in BiGG, VMH, KEGG or MetaCyc, so a group may be only a fragment of its pathway.
Identifiers like cbc:CbuK_1552 are KEGG genes, often of other species, which seem to stand in for this genome's matching genes.

- 3-Oxostearoyl-CoA + NADPH + H+ <=> 3-Hydroxystearoyl-CoA + NADP in the cytosol. rxn07573 (EC 1.1.1.-), encoded by cbc:CbuK_1552 or cbu:CBU_0495 or cbc:CbuK_1742 or sfc:Spiaf_2282.
- (6Z,9Z,12Z,15Z,18Z,21Z)-3-Hydroxytetracosahexa-6,9,12,15,18,21- enoyl-CoA <=> (2E,6Z,9Z,12Z,15Z,18Z,21Z)-Tetracosahepta-2,6,9,12,15,18,21-enoyl- CoA + H2O in the cytosol. rxn07725 (EC 4.2.1.-), encoded by cbc:CbuK_1262.
- (6Z,9Z,12Z,15Z,18Z)-3-Hydroxytetracosapenta-6,9,12,15,18-enoyl-CoA <=> (2E,6Z,9Z,12Z,15Z,18Z)-Tetracosahexa-2,6,9,12,15,18-enoyl-CoA + H2O in the cytosol. rxn07741 (EC 4.2.1.-), encoded by cbc:CbuK_1262.

Subsystem: Biosynthesis of unsaturated fatty acids